Cardiolipin Biosynthesis CL(15:0/i-16:0/17:0/18:0) (SMP0223110)

Organism: Homo sapiens
Category: Metabolite Pathway / Metabolic

Description:
Cardiolipin (CL) is an important component of the inner mitochondrial membrane where it constitutes about 20% of the total lipid composition. It is essential for the optimal function of numerous enzymes that are involved in mitochondrial energy metabolism (Wikipedia). Cardiolipin biosynthesis occurs mainly in the mitochondria, but there also exists an alternative synthesis route for CDP-diacylglycerol that takes place in the endoplasmic reticulum. This second route may supplement this pathway. All membrane-localized enzymes are coloured dark green in the image. First, dihydroxyacetone phosphate (or glycerone phosphate) from glycolysis is used by the cytosolic enzyme glycerol-3-phosphate dehydrogenase [NAD(+)] to synthesize sn-glycerol 3-phosphate. Second, the mitochondrial outer membrane enzyme glycerol-3-phosphate acyltransferase esterifies an acyl-group to the sn-1 position of sn-glycerol 3-phosphate to form 1-acyl-sn-glycerol 3-phosphate (lysophosphatidic acid or LPA). Third, the enzyme 1-acyl-sn-glycerol-3-phosphate acyltransferase converts LPA into phosphatidic acid (PA or 1,2-diacyl-sn-glycerol 3-phosphate) by esterifying an acyl-group to the sn-2 position of the glycerol backbone. PA is then transferred to the inner mitochondrial membrane to continue cardiolipin synthesis. Fourth, magnesium-dependent phosphatidate cytidylyltransferase catalyzes the conversion of PA into CDP-diacylglycerol. Fifth, CDP-diacylglycerol--glycerol-3-phosphate 3-phosphatidyltransferase synthesizes phosphatidylglycerophosphate (PGP). Sixth, phosphatidylglycerophosphatase and protein-tyrosine phosphatase dephosphorylates PGP to form phosphatidylglycerol (PG). Last, cardiolipin synthase catalyzes the synthesis of cardiolipin by transferring a phosphatidyl group from a second CDP-diacylglycerol to PG. It requires a divalent metal cation cofactor.

Reactions among these elements:
1. Dihydroxyacetone phosphate + NADH => Glycerol 3-phosphate + NAD; catalysed by Glycerol-3-phosphate dehydrogenase [NAD(+)], cytoplasmic (GPD1)
2. CDP-DG(15:0/15:0) + Glycerol 3-phosphate => PGP(15:0/15:0) + Cytidine monophosphate; catalysed by CDP-diacylglycerol--glycerol-3-phosphate 3-phosphatidyltransferase, mitochondrial

Proteins:
Glycerol-3-phosphate dehydrogenase [NAD(+)], cytoplasmic (GPD1, P21695); 1-Acyl-sn-glycerol-3-phosphate acyltransferase epsilon (AGPAT5, Q9NUQ2); Phosphatidate cytidylyltransferase 2 (CDS2, O95674); CDP-diacylglycerol--glycerol-3-phosphate 3-phosphatidyltransferase, mitochondrial (PGS1, Q32NB8); Phosphatidylglycerophosphatase and protein-tyrosine phosphatase 1 (PTPMT1, Q8WUK0); Cardiolipin synthase (CRLS1, Q9UJA2); Glycerol-3-phosphate acyltransferase

Genes in the diagram:
GPAM

Metabolites:
CDP-DG(15:0/15:0); Coenzyme A; Cytidine monophosphate; Cytidine triphosphate; Dihydroxyacetone phosphate; Glycerol 3-phosphate; Hydrogen Ion; LysoPA(15:0/0:0); NAD; NADH; Oleoyl-CoA; PA(15:0/15:0); PG(16:0/16:0); PGP(15:0/15:0); Phosphate; Pyrophosphate; Tetradecanoyl-CoA ; Water

References:
PMID 16678169, PMID 21173190, PMID 22409430, PMID 18238778, PMID 16460752, PMID 24549054, PMID 7772607, PMID 14702039, PMID 17974005